Histidine metabolism in Enterococcus casseliflavus EC20
Subsystem of KBase model GCF_000157355.2, a genome-scale metabolic model of Enterococcus casseliflavus EC20. It holds 10 reactions and 9 genes.
The model file names no subsystems; reactions are grouped by the subsystem or pathway that their identifiers have in BiGG, VMH, KEGG or MetaCyc, so a group may be only a fragment of its pathway.

reaction | equation | compartment | EC | gene rule | PMID
rxn02320_c0: 5-Amino-2-oxopentanoate:2-oxoglutarate aminotransferase | 2-Oxoglutarate + L-histidinol-phosphate <-> L-Glutamate + imidazole acetol-phosphate | cytosol | 2.6.1.9 | ECBG_RS03600 | -
rxn00789_c0: 1-(5-phospho-D-ribosyl)-ATP:diphosphate phospho-alpha-D-ribosyl-transferase | ATP + PRPP -> PPi + H+ + Phosphoribosyl-ATP | cytosol | 2.4.2.17 | ECBG_RS03590 or ECBG_RS03590 | -
rxn02834_c0: Phosphoribosyl-ATP pyrophosphohydrolase | H2O + Phosphoribosyl-ATP -> PPi + 2 H+ + Phosphoribosyl-AMP | cytosol | 3.6.1.31 | ECBG_RS03625 | -
rxn02835_c0: 1-(5-phospho-D-ribosyl)-AMP 1,6-hydrolase | H2O + Phosphoribosyl-AMP <-> phosphoribosylformiminoaicar-phosphate | cytosol | 3.5.4.19 | ECBG_RS03625 | -
rxn03175_c0: N-(5'-Phospho-D-ribosylformimino)-5-amino-1- (5''-phospho-D-ribosyl)-4-imidazolecarboxamide ketol-isomerase | H+ + phosphoribosylformiminoaicar-phosphate <-> phosphoribulosylformimino-AICAR-phosphate | cytosol | 5.3.1.16 | ECBG_RS03615 | -
rxn03135_c0: Imidazole-glycerol-3-phosphate synthase | L-Glutamine + phosphoribulosylformimino-AICAR-phosphate -> L-Glutamate + 2 H+ + D-erythro-imidazol-glycerol-phosphate + AICAR | cytosol | 2.4.2.-, 4.1.3.-, 4.3.2.10 | ECBG_RS03610 and ECBG_RS03620 | -
rxn02473_c0: D-erythro-1-(Imidazol-4-yl)glycerol 3-phosphate hydro-lyase | D-erythro-imidazol-glycerol-phosphate -> H2O + imidazole acetol-phosphate | cytosol | 4.2.1.19 | ECBG_RS03605 | -
rxn02160_c0: L-Histidinol-phosphate phosphohydrolase | H2O + L-histidinol-phosphate -> Phosphate + L-Histidinol | cytosol | 3.1.3.15 | ECBG_RS13135 | -
rxn02159_c0: L-Histidinol:NAD+ oxidoreductase | NAD + L-Histidinol <-> NADH + H+ + L-Histidinal | cytosol | 1.1.1.23 | ECBG_RS03595 | -
rxn00863_c0: L-Histidinal:NAD+ oxidoreductase | H2O + NAD + L-Histidinal -> NADH + 2 H+ + L-Histidine | cytosol | 1.1.1.23 | ECBG_RS03595 | -

Genes: ECBG_RS03600, ECBG_RS03590, ECBG_RS13135, ECBG_RS03595, ECBG_RS03625, ECBG_RS03615, ECBG_RS03610, ECBG_RS03620, ECBG_RS03605